Butanoate metabolism in Acinetobacter pittii TG6411
Subsystem of Acinetobacter_pittii_TG6411_SEED_model (opencobra/COBRA.papers), a genome-scale metabolic model of Acinetobacter pittii TG6411. It holds 5 reactions and 11 genes.
The model file names no subsystems; reactions are grouped by the subsystem or pathway that their identifiers have in BiGG, VMH, KEGG or MetaCyc, so a group may be only a fragment of its pathway.

1. R Butane 2 3 diol NAD plus oxidoreductase, EC 1.1.1.4
   NAD + BDOH <=> NADH + H+ + ACTN  (cytosol_0)
   Genes: B801_RS0110140

2. Acetoin racemase, EC 5.1.2.4
   ACTN <=> (S)-Acetoin  (cytosol_0)
   Genes: B801_RS0114450 or WP_017387482.1

3. Butanoyl-CoA:acetate CoA-transferase, EC 2.8.3.8
   Acetate + Butyryl-CoA <=> Acetyl-CoA + Butyrate  (cytosol_0)
   Genes: B801_RS0110245 and unknown gene

4. Malate NAD plus oxidoreductase decarboxylating, EC 1.1.1.83
   NAD + D-Malate => NADH + CO2 + Pyruvate  (cytosol_0)
   Genes: B801_RS0112410 and B801_RS0112410

5. Acetoacetate:CoA ligase (AMP-forming), EC 6.2.1.16
   ATP + CoA + Acetoacetate => PPi + AMP + H+ + Acetoacetyl-CoA  (cytosol_0)
   Genes: (B801_RS0103225 or B801_RS0106385) or (unknown gene and (B801_RS0106385 or B801_RS0103225 or B801_RS0114980 or B801_RS0111575 or B801_RS0111590 or WP_002121274.1))